Transport, Outer Membrane Porin in Escherichia coli (genome 562.46200) (part 2 of 2)
Subsystem of BiGGr 562_46200, a genome-scale metabolic model of Escherichia coli (genome 562.46200). It holds 268 reactions and 9 genes.
The model file names no subsystems; reactions are grouped by the subsystem or pathway that their identifiers have in BiGG, VMH, KEGG or MetaCyc, so a group may be only a fragment of its pathway.

135. N-Acetyl-D-glucosamine transport via diffusion (extracellular to periplasm) (ACGAtex)
   N-acetyl-D-glucosamine [extracellular space] <-> N-acetyl-D-glucosamine [periplasm]
   Genes: AFEMPKIA_03442 or AFEMPKIA_02774 or AFEMPKIA_02384 or AFEMPKIA_01565

136. L-methionine transport via diffusion (extracellular to periplasm) (METtex)
   L-methionine [extracellular space] <-> L-methionine [periplasm]
   Genes: AFEMPKIA_03442 or AFEMPKIA_02774 or AFEMPKIA_02384 or AFEMPKIA_01565

137. mannitol transport via diffusion (extracellular to periplasm) (MNLtex)
   D-mannitol [extracellular space] <-> D-mannitol [periplasm]
   Genes: AFEMPKIA_02384 or AFEMPKIA_01565 or AFEMPKIA_03442 or AFEMPKIA_02774

138. glucose 6-phosphate transport via diffusion (extracellular to periplasm) (G6Ptex)
   D-glucopyranose 6-phosphate(2-) [extracellular space] <-> D-glucopyranose 6-phosphate(2-) [periplasm]
   Genes: AFEMPKIA_03442 or AFEMPKIA_02774 or AFEMPKIA_02384 or AFEMPKIA_01565

139. sodium transport via diffusion (extracellular to periplasm) (NAtex)
   sodium(1+) [extracellular space] <-> sodium(1+) [periplasm]
   Genes: AFEMPKIA_03442 or AFEMPKIA_02774 or AFEMPKIA_02384 or AFEMPKIA_01565

140. molybdate transport via diffusion (extracellular to periplasm) (MOBDtex)
   molybdate [extracellular space] <-> molybdate [periplasm]
   Genes: AFEMPKIA_03442 or AFEMPKIA_02774 or AFEMPKIA_02384 or AFEMPKIA_01565

141. nickel transport via diffusion (extracellular to periplasm) (NI2tex)
   nickel(2+) [extracellular space] <-> nickel(2+) [periplasm]
   Genes: AFEMPKIA_03442 or AFEMPKIA_02774 or AFEMPKIA_02384 or AFEMPKIA_01565

142. Nicotinic acid transport via diffusion (extracellular to periplasm) (NACtex)
   nicotinate [extracellular space] <-> nicotinate [periplasm]
   Genes: AFEMPKIA_03442 or AFEMPKIA_02774 or AFEMPKIA_02384 or AFEMPKIA_01565

143. ammonia transport via diffusion (extracellular to periplasm) (NH4tex)
   ammonium [extracellular space] <-> ammonium [periplasm]
   Genes: AFEMPKIA_02384 or AFEMPKIA_01565 or AFEMPKIA_03442 or AFEMPKIA_02774

144. hydrogen peroxide transport via diffusion (external) (H2O2tex)
   hydrogen peroxide [extracellular space] <-> hydrogen peroxide [periplasm]
   Genes: AFEMPKIA_03442 or AFEMPKIA_02774 or AFEMPKIA_02384 or AFEMPKIA_01565

145. adenine transport via diffusion (extracellular to periplasm) (ADEtex)
   adenine [extracellular space] <-> adenine [periplasm]
   Genes: AFEMPKIA_03442 or AFEMPKIA_02774 or AFEMPKIA_02384 or AFEMPKIA_01565

146. arsenite transport via diffusion (extracellular to periplasm) (ASO3tex)
   arsenite(3-) [extracellular space] <-> arsenite(3-) [periplasm]
   Genes: AFEMPKIA_03442 or AFEMPKIA_02774 or AFEMPKIA_02384 or AFEMPKIA_01565

147. agmatine transport via diffusion (extracellular to periplasm) (AGMtex)
   agmatinium(2+) [extracellular space] <-> agmatinium(2+) [periplasm]
   Genes: AFEMPKIA_03442 or AFEMPKIA_02774 or AFEMPKIA_02384 or AFEMPKIA_01565

148. L-alanine transport via diffusion (extracellular to periplasm) (ALAtex)
   L-alanine [extracellular space] <-> L-alanine [periplasm]
   Genes: AFEMPKIA_03442 or AFEMPKIA_02384 or AFEMPKIA_01565 or AFEMPKIA_02774

149. beta-alanine transport via diffusion (extracellular to periplasm) (BALAtex)
   beta-alanine [extracellular space] <-> beta-alanine [periplasm]
   Genes: AFEMPKIA_03442 or AFEMPKIA_02774 or AFEMPKIA_02384 or AFEMPKIA_01565

150. D-Alanine transport via diffusion (extracellular to periplasm) (DALAtex)
   D-alanine [extracellular space] <-> D-alanine [periplasm]
   Genes: AFEMPKIA_03442 or AFEMPKIA_02774 or AFEMPKIA_02384 or AFEMPKIA_01565

151. 2-O-alpha-mannosyl-D-glycerate transport via diffusion (extracellular to periplasm) (MANGLYCtex)
   2-(alpha-D-mannosyl)-D-glycerate [extracellular space] <-> 2-(alpha-D-mannosyl)-D-glycerate [periplasm]
   Genes: AFEMPKIA_03442 or AFEMPKIA_02774 or AFEMPKIA_02384 or AFEMPKIA_01565

152. AMP transport via diffusion (extracellular to periplasm) (AMPtex)
   adenosine 5'-monophosphate(2-) [extracellular space] <-> adenosine 5'-monophosphate(2-) [periplasm]
   Genes: AFEMPKIA_01565 or AFEMPKIA_03442 or AFEMPKIA_02774 or AFEMPKIA_02384

153. D-fructuronate transport via diffusion (extracellular) (FRUURtex)
   D-fructofuranuronate [extracellular space] <-> D-fructofuranuronate [periplasm]
   Genes: AFEMPKIA_03442 or AFEMPKIA_02774 or AFEMPKIA_02384 or AFEMPKIA_01565

154. L-arabinose transport via diffusion (extracellular to periplasm) (ARBtex)
   aldehydo-L-arabinose [extracellular space] <-> aldehydo-L-arabinose [periplasm]
   Genes: AFEMPKIA_03442 or AFEMPKIA_02774 or AFEMPKIA_02384 or AFEMPKIA_01565

155. L-arginine transport via diffusion (extracellular to periplasm) (ARGtex)
   L-argininium(1+) [extracellular space] <-> L-argininium(1+) [periplasm]
   Genes: AFEMPKIA_03442 or AFEMPKIA_02774 or AFEMPKIA_02384 or AFEMPKIA_01565

156. L-ascorbate transport via diffusion (extracellular to periplasm) (ASCBtex)
   L-ascorbic acid [extracellular space] <-> L-ascorbic acid [periplasm]
   Genes: AFEMPKIA_03442 or AFEMPKIA_02774 or AFEMPKIA_02384 or AFEMPKIA_01565

157. D-glycerate transport via diffusion (extracellular to periplasm) (GLYCAtex)
   D-glycerate [extracellular space] <-> D-glycerate [periplasm]
   Genes: AFEMPKIA_03442 or AFEMPKIA_02774 or AFEMPKIA_02384 or AFEMPKIA_01565

158. Butyrate transport via diffusion (extracellular to periplasm) (BUTtex)
   butyrate [extracellular space] <-> butyrate [periplasm]
   Genes: AFEMPKIA_03442 or AFEMPKIA_02774 or AFEMPKIA_02384 or AFEMPKIA_01565

159. choline transport via diffusion (extracellular to periplasm) (CHLtex)
   choline [extracellular space] <-> choline [periplasm]
   Genes: AFEMPKIA_03442 or AFEMPKIA_02774 or AFEMPKIA_02384 or AFEMPKIA_01565

160. S-methyl-L-methionine transport via diffusion (extracellular to periplasm) (MMETtex)
   S-methyl-L-methionine [extracellular space] <-> S-methyl-L-methionine [periplasm]
   Genes: AFEMPKIA_03442 or AFEMPKIA_02774 or AFEMPKIA_02384 or AFEMPKIA_01565

161. iron (III) transport via diffusion (extracellular to periplasm) (FE3tex)
   iron(3+) [extracellular space] <-> iron(3+) [periplasm]
   Genes: AFEMPKIA_03442 or AFEMPKIA_02774 or AFEMPKIA_02384 or AFEMPKIA_01565

162. magnesium (Mg+2) transport via diffusion (extracellular to periplasm) (MG2tex)
   magnesium(2+) [extracellular space] <-> magnesium(2+) [periplasm]
   Genes: AFEMPKIA_03442 or AFEMPKIA_02774 or AFEMPKIA_02384 or AFEMPKIA_01565

163. zinc (Zn+2) transport via diffusion (extracellular to periplasm) (Zn2tex)
   zinc(2+) [extracellular space] <-> zinc(2+) [periplasm]
   Genes: AFEMPKIA_03442 or AFEMPKIA_02774 or AFEMPKIA_02384 or AFEMPKIA_01565

164. cadmium (Cd+2) transport via diffusion (extracellular to periplasm) (CD2tex)
   cadmium(2+) [extracellular space] <-> cadmium(2+) [periplasm]
   Genes: AFEMPKIA_03442 or AFEMPKIA_02774 or AFEMPKIA_02384 or AFEMPKIA_01565

165. CO2 transport via diffusion (extracellular to periplasm) (CO2tex)
   CO2 [extracellular space] <-> CO2 [periplasm]
   Genes: AFEMPKIA_03442 or AFEMPKIA_02774 or AFEMPKIA_02384 or AFEMPKIA_01565

166. L-carnitine transport via diffusion (extracellular to periplasm) (CRNtex)
   (R)-carnitine [extracellular space] <-> (R)-carnitine [periplasm]
   Genes: AFEMPKIA_03442 or AFEMPKIA_02774 or AFEMPKIA_02384 or AFEMPKIA_01565

167. cobalt (Co+2) transport via diffusion (extracellular to periplasm) (COBALT2tex)
   cobalt(2+) [extracellular space] <-> cobalt(2+) [periplasm]
   Genes: AFEMPKIA_03442 or AFEMPKIA_02774 or AFEMPKIA_02384 or AFEMPKIA_01565

168. deoxyinosine transport via diffusion (extracellular to periplasm) (DINStex)
   2'-deoxyinosine [extracellular space] <-> 2'-deoxyinosine [periplasm]
   Genes: AFEMPKIA_03442 or AFEMPKIA_02774 or AFEMPKIA_02384 or AFEMPKIA_01565

169. dIMP transport via diffusion (extracellular to periplasm) (DIMPtex)
   2'-deoxyinosine 5'-phosphate(2-) [extracellular space] <-> 2'-deoxyinosine 5'-phosphate(2-) [periplasm]
   Genes: AFEMPKIA_03442 or AFEMPKIA_02774 or AFEMPKIA_02384 or AFEMPKIA_01565

170. Dimethyl sulfide transport via diffusion (extracellular to periplasm) (DMStex)
   dimethyl sulfide [extracellular space] <-> dimethyl sulfide [periplasm]
   Genes: AFEMPKIA_03442 or AFEMPKIA_02774 or AFEMPKIA_02384 or AFEMPKIA_01565

171. cytosine transport via diffusion (extracellular to periplasm) (CSNtex)
   cytosine [extracellular space] <-> cytosine [periplasm]
   Genes: AFEMPKIA_03442 or AFEMPKIA_02774 or AFEMPKIA_02384 or AFEMPKIA_01565

172. Cyanate transport via diffusion (extracellular to periplasm) (CYNTtex)
   cyanate [extracellular space] <-> cyanate [periplasm]
   Genes: AFEMPKIA_01565 or AFEMPKIA_03442 or AFEMPKIA_02774 or AFEMPKIA_02384

173. mercury (Hg+2) transport via diffusion (extracellular to periplasm) (HG2tex)
   mercury(2+) [extracellular space] <-> mercury(2+) [periplasm]
   Genes: AFEMPKIA_03442 or AFEMPKIA_02774 or AFEMPKIA_02384 or AFEMPKIA_01565

174. xanthosine transport via diffusion (extracellular to periplasm) (XTSNtex)
   xanthosine [extracellular space] <-> xanthosine [periplasm]
   Genes: AFEMPKIA_03442 or AFEMPKIA_02774 or AFEMPKIA_02384 or AFEMPKIA_01565

175. L-cysteine transport via diffusion (extracellular to periplasm) (CYStex)
   L-cysteine zwitterion [extracellular space] <-> L-cysteine zwitterion [periplasm]
   Genes: AFEMPKIA_03442 or AFEMPKIA_02774 or AFEMPKIA_02384 or AFEMPKIA_01565

176. cytidine transport via diffusion (extracellular to periplasm) (CYTDtex)
   cytidine [extracellular space] <-> cytidine [periplasm]
   Genes: AFEMPKIA_03442 or AFEMPKIA_02774 or AFEMPKIA_02384 or AFEMPKIA_01565

177. Dihydroxyacetone transport via diffusion (extracellular to periplasm) (DHAtex)
   dihydroxyacetone [extracellular space] <-> dihydroxyacetone [periplasm]
   Genes: AFEMPKIA_03442 or AFEMPKIA_02774 or AFEMPKIA_02384 or AFEMPKIA_01565

178. ethanol transport via diffusion (extracellular to periplasm) (ETOHtex)
   ethanol [extracellular space] <-> ethanol [periplasm]
   Genes: AFEMPKIA_03442 or AFEMPKIA_02774 or AFEMPKIA_02384 or AFEMPKIA_01565

179. Decanoate transport via diffusion (extracellular to periplasm) (DCAtex)
   decanoate [extracellular space] <-> decanoate [periplasm]
   Genes: AFEMPKIA_03442 or AFEMPKIA_02774 or AFEMPKIA_02384 or AFEMPKIA_01565

180. acetoacetate transport via diffusion (extracellular to periplasm) (ACACtex)
   acetoacetate [extracellular space] <-> acetoacetate [periplasm]
   Genes: AFEMPKIA_03442 or AFEMPKIA_02774 or AFEMPKIA_02384 or AFEMPKIA_01565

181. deoxyguanosine transport via diffusion (extracellular to periplasm) (DGSNtex)
   2'-deoxyguanosine [extracellular space] <-> 2'-deoxyguanosine [periplasm]
   Genes: AFEMPKIA_03442 or AFEMPKIA_02774 or AFEMPKIA_02384 or AFEMPKIA_01565

182. h2s transport via diffusion (extracellular to periplasm) (H2Stex)
   hydrogen sulfide [extracellular space] <-> hydrogen sulfide [periplasm]
   Genes: AFEMPKIA_02384 or AFEMPKIA_01565 or AFEMPKIA_03442 or AFEMPKIA_02774

183. tyramine transport via diffusion (extracellular to periplasm) (TYMtex)
   tyraminium [extracellular space] <-> tyraminium [periplasm]
   Genes: AFEMPKIA_03442 or AFEMPKIA_02774 or AFEMPKIA_02384 or AFEMPKIA_01565

184. CMP transport via diffusion (extracellular to periplasm) (CMPtex)
   cytidine 5'-monophosphate(2-) [extracellular space] <-> cytidine 5'-monophosphate(2-) [periplasm]
   Genes: AFEMPKIA_03442 or AFEMPKIA_02774 or AFEMPKIA_02384 or AFEMPKIA_01565

185. dUMP transport via diffusion (extracellular to periplasm) (DUMPtex)
   dUMP(2-) [extracellular space] <-> dUMP(2-) [periplasm]
   Genes: AFEMPKIA_03442 or AFEMPKIA_02774 or AFEMPKIA_02384 or AFEMPKIA_01565

186. XMP transport via diffusion (extracellular to periplasm) (XMPtex)
   5'-xanthylate(2-) [extracellular space] <-> 5'-xanthylate(2-) [periplasm]
   Genes: AFEMPKIA_03442 or AFEMPKIA_02774 or AFEMPKIA_02384 or AFEMPKIA_01565

187. formaldehyde transport via diffusion (extracellular to periplasm) (FALDtex)
   formaldehyde [extracellular space] <-> formaldehyde [periplasm]
   Genes: AFEMPKIA_03442 or AFEMPKIA_02774 or AFEMPKIA_02384 or AFEMPKIA_01565

188. copper (Cu+2) transport via diffusion (extracellular to periplasm) (CU2tex)
   copper(2+) [extracellular space] <-> copper(2+) [periplasm]
   Genes: AFEMPKIA_02384 or AFEMPKIA_01565 or AFEMPKIA_03442 or AFEMPKIA_02774

189. chloride (Cl-1) transport via diffusion (extracellular to periplasm) (CLtex)
   chloride [extracellular space] <-> chloride [periplasm]
   Genes: AFEMPKIA_03442 or AFEMPKIA_02774 or AFEMPKIA_02384 or AFEMPKIA_01565

190. D-cysteine transport via diffusion (extracellular to periplasm) (CYSDtex)
   D-cysteine zwitterion [extracellular space] <-> D-cysteine zwitterion [periplasm]
   Genes: AFEMPKIA_03442 or AFEMPKIA_02774 or AFEMPKIA_02384 or AFEMPKIA_01565

191. GMP transport via diffusion (extracellular to periplasm) (GMPtex)
   guanosine 5'-monophosphate(2-) [extracellular space] <-> guanosine 5'-monophosphate(2-) [periplasm]
   Genes: AFEMPKIA_01565 or AFEMPKIA_03442 or AFEMPKIA_02774 or AFEMPKIA_02384

192. IMP transport via diffusion (extracellular to periplasm) (IMPtex)
   IMP(2-) [extracellular space] <-> IMP(2-) [periplasm]
   Genes: AFEMPKIA_03442 or AFEMPKIA_02774 or AFEMPKIA_02384 or AFEMPKIA_01565

193. glycero-3-phospho-1-inositol transport via diffusion (extracellular to periplasm) (G3PItex)
   1-(sn-glycero-3-O-phosphonato)-1D-myo-inositol [extracellular space] <-> 1-(sn-glycero-3-O-phosphonato)-1D-myo-inositol [periplasm]
   Genes: AFEMPKIA_03442 or AFEMPKIA_02774 or AFEMPKIA_02384 or AFEMPKIA_01565

194. glycerophoglycerol transport via diffusion (extracellular to periplasm) (G3PGtex)
   sn-glycero-3-phosphoglycerol(1-) [extracellular space] <-> sn-glycero-3-phosphoglycerol(1-) [periplasm]
   Genes: AFEMPKIA_03442 or AFEMPKIA_02774 or AFEMPKIA_02384 or AFEMPKIA_01565

195. glycero-3-phosphoethanolamine transport via diffusion (extracellular to periplasm) (G3PEtex)
   glycerophosphatidylethanolamine [extracellular space] <-> glycerophosphatidylethanolamine [periplasm]
   Genes: AFEMPKIA_02774 or AFEMPKIA_02384 or AFEMPKIA_01565 or AFEMPKIA_03442

196. glycero-3-phosphocholine transport via diffusion (extracellular to periplasm) (G3PCtex)
   choline alfoscerate [extracellular space] <-> choline alfoscerate [periplasm]
   Genes: AFEMPKIA_03442 or AFEMPKIA_02774 or AFEMPKIA_02384 or AFEMPKIA_01565

197. UMP transport via diffusion (extracellular to periplasm) (UMPtex)
   uridine 5'-monophosphate(2-) [extracellular space] <-> uridine 5'-monophosphate(2-) [periplasm]
   Genes: AFEMPKIA_02774 or AFEMPKIA_02384 or AFEMPKIA_01565 or AFEMPKIA_03442

198. D-glucose 1-phosphate transport via diffusion (G1Ptex)
   D-glucopyranose 1-phosphate(2-) [extracellular space] <-> D-glucopyranose 1-phosphate(2-) [periplasm]
   Genes: AFEMPKIA_03442 or AFEMPKIA_02774 or AFEMPKIA_02384 or AFEMPKIA_01565

199. shikimate transport via diffusion (extracellular to periplasm) (SKMtex)
   shikimate [extracellular space] <-> shikimate [periplasm]
   Genes: AFEMPKIA_03442 or AFEMPKIA_02774 or AFEMPKIA_02384 or AFEMPKIA_01565

200. Manganese (Mn+2) transport via diffusion (extracellular to periplasm) (MNtex)
   manganese(2+) [extracellular space] <-> manganese(2+) [periplasm]
   Genes: AFEMPKIA_03442 or AFEMPKIA_02774 or AFEMPKIA_02384 or AFEMPKIA_01565

201. D-galactose 1-phosphate transport via diffusion (extracellular to periplasm) (GAL1Ptex)
   alpha-D-galactose 1-phosphate(2-) [extracellular space] <-> alpha-D-galactose 1-phosphate(2-) [periplasm]
   Genes: AFEMPKIA_03442 or AFEMPKIA_02774 or AFEMPKIA_02384 or AFEMPKIA_01565

202. superoxide anion transport via diffusion (extracellular to periplasm) (O2Stex)
   superoxide [extracellular space] <-> superoxide [periplasm]
   Genes: AFEMPKIA_02384 or AFEMPKIA_01565 or AFEMPKIA_03442 or AFEMPKIA_02774

203. L-homoserine transport via diffusion (extracellular to periplasm) (HOMtex)
   L-homoserine [extracellular space] <-> L-homoserine [periplasm]
   Genes: AFEMPKIA_03442 or AFEMPKIA_02774 or AFEMPKIA_02384 or AFEMPKIA_01565

204. SO2 transport via diffusion (extracellular to periplasm) (SO2tex)
   sulfur dioxide [extracellular space] <-> sulfur dioxide [periplasm]
   Genes: AFEMPKIA_03442 or AFEMPKIA_02774 or AFEMPKIA_02384 or AFEMPKIA_01565

205. dAMP transport via diffusion (extracellular to periplasm) (DAMPtex)
   2'-deoxyadenosine 5'-monophosphate(2-) [extracellular space] <-> 2'-deoxyadenosine 5'-monophosphate(2-) [periplasm]
   Genes: AFEMPKIA_03442 or AFEMPKIA_02774 or AFEMPKIA_02384 or AFEMPKIA_01565

206. dCMP transport via diffusion (extracellular to periplasm) (DCMPtex)
   2'-deoxycytosine 5'-monophosphate(2-) [extracellular space] <-> 2'-deoxycytosine 5'-monophosphate(2-) [periplasm]
   Genes: AFEMPKIA_03442 or AFEMPKIA_02774 or AFEMPKIA_02384 or AFEMPKIA_01565

207. dGMP transport via diffusion (extracellular to periplasm) (DGMPtex)
   2'-deoxyguanosine 5'-monophosphate(2-) [extracellular space] <-> 2'-deoxyguanosine 5'-monophosphate(2-) [periplasm]
   Genes: AFEMPKIA_03442 or AFEMPKIA_02774 or AFEMPKIA_02384 or AFEMPKIA_01565

208. dTMP transport via diffusion (extracellular to periplasm) (DTMPtex)
   dTMP(2-) [extracellular space] <-> dTMP(2-) [periplasm]
   Genes: AFEMPKIA_03442 or AFEMPKIA_02774 or AFEMPKIA_02384 or AFEMPKIA_01565

209. O-Acetyl-L-serine transport via diffusion (extracellular to periplasm) (ACSERtex)
   O-acetyl-L-serine [extracellular space] <-> O-acetyl-L-serine [periplasm]
   Genes: AFEMPKIA_02384 or AFEMPKIA_01565 or AFEMPKIA_03442 or AFEMPKIA_02774

210. D-alanyl-D-alanine (DalaDala) transport via diffusion (extracellular to periplasm) (ALAALAtex)
   D-alanyl-D-alanine zwitterion [extracellular space] <-> D-alanyl-D-alanine zwitterion [periplasm]
   Genes: AFEMPKIA_03442 or AFEMPKIA_02774 or AFEMPKIA_02384 or AFEMPKIA_01565

211. Malate transport via diffusion (extracellular to periplasm) (MALtex)
   (S)-malate(2-) [extracellular space] <-> (S)-malate(2-) [periplasm]
   Genes: AFEMPKIA_03442 or AFEMPKIA_02774 or AFEMPKIA_02384 or AFEMPKIA_01565

212. nitrate transport via diffusion (extracellular to periplasm) (NO3tex)
   nitrate [extracellular space] <-> nitrate [periplasm]
   Genes: AFEMPKIA_02384 or AFEMPKIA_03442 or AFEMPKIA_02774 or AFEMPKIA_01565

213. ribose transport via diffusion (extracellular to periplasm) (RIBtex)
   D-ribofuranose [extracellular space] <-> D-ribofuranose [periplasm]
   Genes: AFEMPKIA_03442 or AFEMPKIA_02774 or AFEMPKIA_02384 or AFEMPKIA_01565

214. Thiamine transport via diffusion (extracellular to periplasm) (THMtex)
   thiamine(1+) [extracellular space] <-> thiamine(1+) [periplasm]
   Genes: AFEMPKIA_03442 or AFEMPKIA_02774 or AFEMPKIA_02384 or AFEMPKIA_01565

215. L-xylulose transport via diffusion (extracellular to periplasm) (XYLUtex)
   L-xylulose [extracellular space] <-> L-xylulose [periplasm]
   Genes: AFEMPKIA_03442 or AFEMPKIA_02774 or AFEMPKIA_02384 or AFEMPKIA_01565

216. Allose transport via diffusion (extracellular to periplasm) (ALLtex)
   aldehydo-D-allose [extracellular space] <-> aldehydo-D-allose [periplasm]
   Genes: AFEMPKIA_02774 or AFEMPKIA_03442 or AFEMPKIA_02384 or AFEMPKIA_01565

217. dihydroxyphenylacetaldehyde transport via diffusion (extracellular to periplasm) (34dhpactex)
   3,4-dihydroxyphenylacetaldehyde [extracellular space] <-> 3,4-dihydroxyphenylacetaldehyde [periplasm]
   Genes: AFEMPKIA_03442 or AFEMPKIA_02774 or AFEMPKIA_02384 or AFEMPKIA_01565

218. L-proline transport via diffusion (extracellular to periplasm) (PROtex)
   L-proline [extracellular space] <-> L-proline [periplasm]
   Genes: AFEMPKIA_02384 or AFEMPKIA_01565 or AFEMPKIA_03442 or AFEMPKIA_02774

219. guanosine transport via diffusion (extracellular to periplasm) (GSNtex)
   guanosine [extracellular space] <-> guanosine [periplasm]
   Genes: AFEMPKIA_03442 or AFEMPKIA_02774 or AFEMPKIA_02384 or AFEMPKIA_01565

220. D-sorbitol transport via diffusion (extracellular to periplasm) (SBTtex)
   D-glucitol [extracellular space] <-> D-glucitol [periplasm]
   Genes: AFEMPKIA_03442 or AFEMPKIA_02774 or AFEMPKIA_02384 or AFEMPKIA_01565

221. formate transport via diffusion (extracellular to periplasm) (FORtex)
   formate [extracellular space] <-> formate [periplasm]
   Genes: AFEMPKIA_03442 or AFEMPKIA_02774 or AFEMPKIA_02384 or AFEMPKIA_01565

222. alpha-ketoglutarate transport via diffusion (extracellular to periplasm) (AKGtex)
   2-oxoglutarate(2-) [extracellular space] <-> 2-oxoglutarate(2-) [periplasm]
   Genes: AFEMPKIA_03442 or AFEMPKIA_02774 or AFEMPKIA_02384 or AFEMPKIA_01565

223. allantoin transport via diffusion (extracellular to periplasm) (ALLTNtex)
   1-(5-hydroxy-2-oxo-2,3-dihydroimidazol-4-yl)urea [extracellular space] <-> 1-(5-hydroxy-2-oxo-2,3-dihydroimidazol-4-yl)urea [periplasm]
   Genes: AFEMPKIA_03442 or AFEMPKIA_02774 or AFEMPKIA_02384 or AFEMPKIA_01565

224. L-asparagine transport via diffusion (extracellular to periplasm) (ASNtex)
   L-asparagine [extracellular space] <-> L-asparagine [periplasm]
   Genes: AFEMPKIA_03442 or AFEMPKIA_02774 or AFEMPKIA_02384 or AFEMPKIA_01565

225. propanal transport via diffusion (extracellular to periplasm) (PPALtex)
   propanal [extracellular space] <-> propanal [periplasm]
   Genes: AFEMPKIA_03442 or AFEMPKIA_02774 or AFEMPKIA_02384 or AFEMPKIA_01565

226. calcium (Ca+2) transport via diffusion (extracellular to periplasm) (CA2tex), EC 3.6.3.8
   calcium(2+) [extracellular space] <-> calcium(2+) [periplasm]
   Genes: AFEMPKIA_03442 or AFEMPKIA_02774 or AFEMPKIA_02384 or AFEMPKIA_01565

227. copper (Cu+1) transport via diffusion (extracellular to periplasm) (CUtex)
   copper(1+) [extracellular space] <-> copper(1+) [periplasm]
   Genes: AFEMPKIA_03442 or AFEMPKIA_02774 or AFEMPKIA_02384 or AFEMPKIA_01565

228. (R)-Propane-1,2-diol transport via diffusion (extracellular to periplasm) (12PPDRtex)
   (R)-propane-1,2-diol [extracellular space] <-> (R)-propane-1,2-diol [periplasm]
   Genes: AFEMPKIA_03442 or AFEMPKIA_02774 or AFEMPKIA_02384 or AFEMPKIA_01565

229. L-Prolinylglycine transport via diffusion (extracellular to periplasm) (PROGLYtex)
   L-prolinylglycine zwitterion [extracellular space] <-> L-prolinylglycine zwitterion [periplasm]
   Genes: AFEMPKIA_03442 or AFEMPKIA_02774 or AFEMPKIA_02384 or AFEMPKIA_01565

230. fructose 6-phosphate transport via diffusion (extracellular to periplasm) (F6Ptex)
   beta-D-fructofuranose 6-phosphate(2-) [extracellular space] <-> beta-D-fructofuranose 6-phosphate(2-) [periplasm]
   Genes: AFEMPKIA_03442 or AFEMPKIA_02774 or AFEMPKIA_02384 or AFEMPKIA_01565

231. D-glucosamine 6-phosphate transport via diffusion (extracellular to periplasm) (GAMAN6Ptex)
   alpha-D-glucosamine 6-phosphate(1-) [extracellular space] <-> alpha-D-glucosamine 6-phosphate(1-) [periplasm]
   Genes: AFEMPKIA_03442 or AFEMPKIA_02774 or AFEMPKIA_02384 or AFEMPKIA_01565

232. L-Cysteinylglycine transport via diffusion (extracellular to periplasm) (CGLYtex)
   L-cysteinylglycine zwitterion [extracellular space] <-> L-cysteinylglycine zwitterion [periplasm]
   Genes: AFEMPKIA_03442 or AFEMPKIA_02774 or AFEMPKIA_02384 or AFEMPKIA_01565

233. glutathione (ox) transport via diffusion (extracellular to periplasm) (GTHOXtex)
   glutathione disulfide(2-) [extracellular space] <-> glutathione disulfide(2-) [periplasm]
   Genes: AFEMPKIA_03442 or AFEMPKIA_02774 or AFEMPKIA_02384 or AFEMPKIA_01565

234. glutathione transport via diffusion (extracellular to periplasm) (GTHRDtex)
   glutathionate(1-) [extracellular space] <-> glutathionate(1-) [periplasm]
   Genes: AFEMPKIA_03442 or AFEMPKIA_02774 or AFEMPKIA_02384 or AFEMPKIA_01565

235. L-galactonate transport via diffusion (extracellular to periplasm) (GALCTNLtex)
   L-galactonate [extracellular space] <-> L-galactonate [periplasm]
   Genes: AFEMPKIA_01565 or AFEMPKIA_02384 or AFEMPKIA_02774 or AFEMPKIA_03442

236. D-Malate transport via diffusion (extracellular to periplasm) (MALDtex)
   (R)-malate(2-) [extracellular space] <-> (R)-malate(2-) [periplasm]
   Genes: AFEMPKIA_02384 or AFEMPKIA_01565 or AFEMPKIA_03442 or AFEMPKIA_02774

237. Orotate transport via diffusion (extracellular to periplasm) (OROTtex)
   orotate [extracellular space] <-> orotate [periplasm]
   Genes: AFEMPKIA_02384 or AFEMPKIA_02774 or AFEMPKIA_01565 or AFEMPKIA_03442

238. 5-Dehydro-D-gluconate transport via diffusion (extracellular to periplasm) (5DGLCNtex)
   5-dehydro-D-gluconate [extracellular space] <-> 5-dehydro-D-gluconate [periplasm]
   Genes: AFEMPKIA_02384 or AFEMPKIA_03442 or AFEMPKIA_02774 or AFEMPKIA_01565

239. tungstate transport via diffusion (extracellular to periplasm) (TUNGStex)
   tungstate [extracellular space] <-> tungstate [periplasm]
   Genes: AFEMPKIA_02774 or AFEMPKIA_01565 or AFEMPKIA_02384 or AFEMPKIA_03442

240. 5-Methylthio-D-ribose transport via proton diffusion (extracellular to periplasm) (5MTRtex)
   S-methyl-5-thio-D-ribofuranose [extracellular space] <-> S-methyl-5-thio-D-ribofuranose [periplasm]
   Genes: AFEMPKIA_02384 or AFEMPKIA_02774 or AFEMPKIA_01565 or AFEMPKIA_03442

241. propionate transport via diffusion (PPAtex)
   propionate [extracellular space] <-> propionate [periplasm]
   Genes: AFEMPKIA_03442 or AFEMPKIA_02384 or AFEMPKIA_02774 or AFEMPKIA_01565

242. psicoselysine transporter via diffusion (extracellular) (PSCLYStex)
   psicosyllysine(1+) [extracellular space] <-> psicosyllysine(1+) [periplasm]
   Genes: AFEMPKIA_02774 or AFEMPKIA_01565 or AFEMPKIA_02384 or AFEMPKIA_03442

243. thymine transport via diffusion (extracellular to periplasm) (THYMtex)
   thymine [extracellular space] <-> thymine [periplasm]
   Genes: AFEMPKIA_03442 or AFEMPKIA_02384 or AFEMPKIA_01565 or AFEMPKIA_02774

244. L-alanyl-D-glutamate transport via diffusion (extracellular to periplasm) (LALADGLUtex)
   L-alanyl-D-glutamate(1-) [extracellular space] <-> L-alanyl-D-glutamate(1-) [periplasm]
   Genes: AFEMPKIA_01565 or AFEMPKIA_02384 or AFEMPKIA_03442 or AFEMPKIA_02774

245. 3-hydroxypropionate transport via diffusion (extracellular to periplasm) (3HPPtex)
   3-hydroxypropionate [extracellular space] <-> 3-hydroxypropionate [periplasm]
   Genes: AFEMPKIA_02384 or AFEMPKIA_02774 or AFEMPKIA_01565 or AFEMPKIA_03442

246. Minocycline transport via diffusion (extracellular to periplasm) (MINCYCtex)
   minocycline zwitterion [extracellular space] <-> minocycline zwitterion [periplasm]
   Genes: AFEMPKIA_02384 or AFEMPKIA_03442 or AFEMPKIA_02774 or AFEMPKIA_01565

247. Doxorubicin transport via diffusion (extracellular to periplasm) (DOXRBCNtex)
   doxorubicin [extracellular space] <-> doxorubicin [periplasm]
   Genes: AFEMPKIA_02774 or AFEMPKIA_01565 or AFEMPKIA_02384 or AFEMPKIA_03442

248. selenate transport via diffusion (extracellular to periplasm) (SELtex)
   selenate [extracellular space] <-> selenate [periplasm]
   Genes: AFEMPKIA_02384 or AFEMPKIA_02774 or AFEMPKIA_01565 or AFEMPKIA_03442

249. Methanol transport via diffusion (extracellular to periplasm) (MEOHtex)
   methanol [extracellular space] <-> methanol [periplasm]
   Genes: AFEMPKIA_02774 or AFEMPKIA_02384 or AFEMPKIA_01565 or AFEMPKIA_03442

250. Tetracycline transport via diffusion (extracellular to periplasm) (TTRCYCtex)
   tetracycline zwitterion [extracellular space] <-> tetracycline zwitterion [periplasm]
   Genes: AFEMPKIA_02774 or AFEMPKIA_03442 or AFEMPKIA_02384 or AFEMPKIA_01565

251. Chloramphenicol transport via diffusion (extracellular to periplasm) (CMtex)
   chloramphenicol [extracellular space] <-> chloramphenicol [periplasm]
   Genes: AFEMPKIA_01565 or AFEMPKIA_02774 or AFEMPKIA_02384 or AFEMPKIA_03442

252. L-alanyl-L-glutamate transport via diffusion (extracellular to periplasm) (LALALGLUtex)
   L-alanyl-L-glutamate(1-) [extracellular space] <-> L-alanyl-L-glutamate(1-) [periplasm]
   Genes: AFEMPKIA_02384 or AFEMPKIA_03442 or AFEMPKIA_02774 or AFEMPKIA_01565

253. selenite transport via diffusion (extracellular to periplasm) (SLNTtex)
   selenite(2-) [extracellular space] <-> selenite(2-) [periplasm]
   Genes: AFEMPKIA_02384 or AFEMPKIA_02774 or AFEMPKIA_01565 or AFEMPKIA_03442

254. D-tartrate transport via diffusion (extracellular to periplasm) (TARTRDtex)
   D-tartrate(2-) [extracellular space] <-> D-tartrate(2-) [periplasm]
   Genes: AFEMPKIA_02384 or AFEMPKIA_01565 or AFEMPKIA_03442 or AFEMPKIA_02774

255. Biotin transport via diffusion (extracellular to periplasm) (BTNtex)
   biotinate [extracellular space] <-> biotinate [periplasm]
   Genes: AFEMPKIA_01565 or AFEMPKIA_02384 or AFEMPKIA_03442 or AFEMPKIA_02774

256. arbutin transport via diffusion (extracellular to periplasm) (ARBTtex)
   hydroquinone O-beta-D-glucopyranoside [extracellular space] -> hydroquinone O-beta-D-glucopyranoside [periplasm]
   Genes: AFEMPKIA_01565 or AFEMPKIA_02774 or AFEMPKIA_02384 or AFEMPKIA_03442

257. pyridoxal transport via diffusion (extracellular) (PYDXtex)
   pyridoxal [extracellular space] <-> pyridoxal [periplasm]
   Genes: AFEMPKIA_01565 or AFEMPKIA_02774 or AFEMPKIA_02384 or AFEMPKIA_03442

258. pyridoxine transport via diffusion (extracellular) (PYDXNtex)
   pyridoxine [extracellular space] <-> pyridoxine [periplasm]
   Genes: AFEMPKIA_01565 or AFEMPKIA_02774 or AFEMPKIA_02384 or AFEMPKIA_03442

259. D-xylonate transport via diffusion (extracellular) (DXYLONtex)
   D-xylonate [extracellular space] <-> D-xylonate [periplasm]
   Genes: AFEMPKIA_02384 or AFEMPKIA_02774 or AFEMPKIA_01565

260. pyridoxamine transport via diffusion (extracellular) (PYDAMtex)
   pyridoxaminium(1+) [extracellular space] <-> pyridoxaminium(1+) [periplasm]
   Genes: AFEMPKIA_01565 or AFEMPKIA_02774 or AFEMPKIA_02384 or AFEMPKIA_03442

261. Pseudouridine transport via diffusion (extracellular to periplasm) (PSURItex)
   pseudouridine [extracellular space] <-> pseudouridine [periplasm]
   Genes: AFEMPKIA_02774 or AFEMPKIA_02384 or AFEMPKIA_01565 or AFEMPKIA_03442

262. chitobiose transport via diffusion (extracellular to periplasm) (CHTBStex)
   N,N'-diacetylchitobiose [extracellular space] <-> N,N'-diacetylchitobiose [periplasm]
   Genes: AFEMPKIA_01565 or AFEMPKIA_02774 or AFEMPKIA_02384 or AFEMPKIA_03442 or AFEMPKIA_03039

263. D-carnitine transport via diffusion (extracellular to periplasm) (CRNDtex)
   (S)-carnitine [extracellular space] <-> (S)-carnitine [periplasm]
   Genes: AFEMPKIA_02384 or AFEMPKIA_01565 or AFEMPKIA_03442 or AFEMPKIA_02774

264. Cellobiose transport via diffusion (extracellular to periplasm) (CLBtex)
   cellobiose [extracellular space] <-> cellobiose [periplasm]
   Genes: AFEMPKIA_03442 or AFEMPKIA_02384 or AFEMPKIA_02774 or AFEMPKIA_01565

265. uric acid transport (URATEtex)
   7H-purine-2,6,8-triol [extracellular space] <-> 7H-purine-2,6,8-triol [periplasm]
   Genes: AFEMPKIA_01565 or AFEMPKIA_03442 or AFEMPKIA_02774 or AFEMPKIA_02384

266. Fluoride transport via diffusion (Ftex)
   fluoride [periplasm] <-> fluoride [extracellular space]
   Genes: AFEMPKIA_03442 or AFEMPKIA_02774 or AFEMPKIA_01565 or AFEMPKIA_02384

267. L cystine transport via diffusion extracellular to periplasm (CYSItex)
   L-cystine [extracellular space] <-> L-cystine [periplasm]
   Genes: AFEMPKIA_02774 or AFEMPKIA_03442 or AFEMPKIA_02384 or AFEMPKIA_01565

268. Quinate transport via diffusion (extracellular to periplasm) (QUIN2tex)
   (-)-quinic acid [extracellular space] <-> (-)-quinic acid [periplasm]
   Genes: AFEMPKIA_01565 or AFEMPKIA_02384 or AFEMPKIA_03442 or AFEMPKIA_02774